Organism: Saccharomyces cerevisiae
Category: Metabolite Pathway / Metabolic

Summary
The biosynthesis of cardiolipin (CL) begins in the endoplasmic reticulum. Glycerone phosphate interacts with an NADPH resulting in the release of NADP and glycerol 3-phosphate. Glycerol 3-phosphate reacts with glycerol-3-phosphate O-acyltransferase resulting in the release of 1-acyl-sn-glycerol 3-phosphate (lysophosphatidic acid or LysoPA). The resulting compound reacts with an acyl-CoA via lysophosphatidate acyltransferase, resulting in the release of a phosphatidic acid (PA or 1,2-diacyl-sn-glycerol 3-phosphate). Phosphatidic acid is transported to the mitochondrial outer membrane. Once in, it gets transported into the mitochondrial inner membrane. The phosphatidic acid reacts with cytidine triphosphate through a phosphatidate cytidyltransferase resulting in the release of a CDP-diacylglycerol (CDP-DG). The resulting compound reacts with a glycerol 3-phosphate through a CDP-diacylglycerol-glycerol-3-phosphate 3-phosphatidyltransferase resulting in the release of cytidine monophosphate and phosphatidylglycerophosphate (PGP). PGP reacts with phosphatidylglycerophosphatase GEP4 resulting in the release of phosphatidylglycerol (PG). PG reacts with a CDP-DG through a cardiolipin synthase resulting in the release of CL and cytidine monophosphate. Cardiolipin remodelling begins with the removal of an acyl chain to form 1-monolysocardiolipin (1-MLCL) via the lipase Cld1p. This is followed by the enzyme Taz1p transferring an acyl chain from a phospholipid (e.g. phosphatidylcholine) to reform cardiolipin.

Proteins
Glycerol-3-phosphate O-acyltransferase 2 (GPT2, P36148); Glycerol-3-phosphate O-acyltransferase 1 (SCT1, P32784); acyl-CoA:lyso-phospholipid acyltransferase (ALE1, Q08548); Probable 1-acyl-sn-glycerol-3-phosphate acyltransferase (SLC1, P33333); Lipase 4 (TGL4, P36165); Lysophosphatidic acid:oleoyl-CoA acyltransferase 1 (LOA1, Q06508); Lipase 5 (TGL5, Q12043); CDP-diacylglycerol--glycerol-3-phosphate 3-phosphatidyltransferase (PGS1, P25578); Phosphatidate cytidylyltransferase, mitochondrial (TAM41, P53230); Phosphatidylglycerophosphatase GEP4, mitochondrial (GEP4, P38812); Protein UPS1, mitochondrial (UPS1, Q05776); Mitochondrial distribution and morphology protein 34 (MDM34, P53083); Phosphatidate cytidylyltransferase (CDS1, P38221); Mitochondrial distribution and morphology protein 35 (MDM35, O60200); Maintenance of mitochondrial morphology protein 1 (MMM1, P41800); Mitochondrial distribution and morphology protein 10 (MDM10, P18409); Mitochondrial distribution and morphology protein 12 (MDM12, Q92328); Cardiolipin synthase (CMP-forming) (CRD1, Q07560); lipase Cldp1 (CENPK1137D_3078, N1P9W4); transacylase Taz1p (CENPK1137D_1833, N1NWI7)

Metabolites
(2E)-Hexadecenoyl-CoA; 1-MLCL(0:0/16:0/16:0/16:0); 1-palmitoylglycerol 3-phosphate; 2-MLCL(16:0/16:0/16:0/0:0); CDP-DG(14:1(9Z)/15:1(11Z)); CDP-DG(15:1(11Z)/18:1(9Z)); CL(14:1(9Z)/15:1(11Z)/15:1(11Z)/18:1(9Z)); Coenzyme A; Cytidine monophosphate; Cytidine triphosphate; Glycerol 3-phosphate; Glycerone phosphate; Hydrogen Ion; NADP; NADPH; PA(14:1(9Z)/15:1(11Z)); PG(16:0/16:0); PGP(16:0/16:0); Palmityl-CoA; Phosphate; Pyrophosphate; Water

Steps
1. Hydrogen Ion + Glycerone phosphate + NADPH => NADP + Glycerol 3-phosphate
2. (2E)-Hexadecenoyl-CoA + Glycerol 3-phosphate => Coenzyme A + 1-palmitoylglycerol 3-phosphate; catalysed by Glycerol-3-phosphate O-acyltransferase (GPT2, SCT1)
3. Palmityl-CoA + 1-palmitoylglycerol 3-phosphate => Coenzyme A + PA(14:1(9Z)/15:1(11Z)); catalysed by oleoyl-CoA: lysophosphatidate acyltransferase (LOA1, ALE1, TGL4, SLC1, TGL5)
4. Transport: PA(14:1(9Z)/15:1(11Z)) [Mitochondrial Outer Membrane] => PA(14:1(9Z)/15:1(11Z)) [Inner Membrane]; transporter: Ups1/Mdm35p heterodimer (UPS1, MDM35)
5. Transport: PA(14:1(9Z)/15:1(11Z)) [Endoplasmic Reticulum] => PA(14:1(9Z)/15:1(11Z)) [Mitochondrial Outer Membrane]; transporter: ERMES COMPLEX (MMM1, MDM12, MDM10, MDM34)
6. Cytidine triphosphate + Hydrogen Ion + PA(14:1(9Z)/15:1(11Z)) => Pyrophosphate + CDP-DG(14:1(9Z)/15:1(11Z)); catalysed by Phosphatidate cytidylyltransferase (CDS1, TAM41); EC 2.7.7.41
7. Glycerol 3-phosphate + CDP-DG(14:1(9Z)/15:1(11Z)) => Cytidine monophosphate + PGP(16:0/16:0) + Hydrogen Ion; catalysed by CDP-diacylglycerol--glycerol-3-phosphate 3-phosphatidyltransferase (PGS1); EC 2.7.8.5
8. Water + PGP(16:0/16:0) => PG(16:0/16:0) + Phosphate; catalysed by Phosphatidylglycerophosphatase GEP4, mitochondrial (GEP4); EC 3.1.3.27
9. PG(16:0/16:0) + CDP-DG(15:1(11Z)/18:1(9Z)) => Cytidine monophosphate + Hydrogen Ion + CL(14:1(9Z)/15:1(11Z)/15:1(11Z)/18:1(9Z)); catalysed by Cardiolipin synthase (CMP-forming) (CRD1); EC 2.7.8.41
10. CL(14:1(9Z)/15:1(11Z)/15:1(11Z)/18:1(9Z)) => CL(14:1(9Z)/15:1(11Z)/15:1(11Z)/18:1(9Z)) (the change is not specified)
11. CL(14:1(9Z)/15:1(11Z)/15:1(11Z)/18:1(9Z)) => 1-MLCL(0:0/16:0/16:0/16:0); catalysed by lipase Cldp1 (CENPK1137D_3078)
12. 1-MLCL(0:0/16:0/16:0/16:0) => 2-MLCL(16:0/16:0/16:0/0:0)
13. 2-MLCL(16:0/16:0/16:0/0:0) => 2-MLCL(16:0/16:0/16:0/0:0) (the change is not specified)
14. 2-MLCL(16:0/16:0/16:0/0:0) => CL(14:1(9Z)/15:1(11Z)/15:1(11Z)/18:1(9Z)); catalysed by transacylase Taz1p (CENPK1137D_1833)

References
PMID 8196651, PMID 7961476, PMID 15210723, PMID 7476212, PMID 8789261, PMID 9169874, PMID 11544256, PMID 8196765, PMID 24374639, PMID 7608137, PMID 1332308, PMID 8972579, PMID 8203164

Pathway: Cardiolipin Biosynthesis CL(14:1(9Z)/15:1(11Z)/15:1(11Z)/18:1(9Z)) (SMP0009960, PW010818)